Glycolysis / Gluconeogenesis in an organism or community that the file does not name
Subsystem of iECABU_c1320 (pascalaldo/bigg_models_data), a genome-scale metabolic model of an organism or community that the file does not name. It holds 22 reactions and 32 genes.
The model file names no subsystems; reactions are grouped by the subsystem or pathway that their identifiers have in BiGG, VMH, KEGG or MetaCyc, so a group may be only a fragment of its pathway.

1. enolase (ENO), EC 4.2.1.11
   D-Glycerate 2-phosphate <=> H2O + Phosphoenolpyruvate  (cytosol)
   Genes: ECABU_c30500

2. pyruvate kinase (PYK), EC 2.7.1.40
   ADP + H+ + Phosphoenolpyruvate => ATP + Pyruvate  (cytosol)
   Genes: ECABU_c21160 or ECABU_c19300

3. pyruvate dehydrogenase (PDH), EC 1.2.1, 1.2.1.51, 1.2.4.1
   CoA + NAD+ + Pyruvate => Acetyl-CoA + CO2 + NADH  (cytosol)
   Genes: ECABU_c01250 and ECABU_c01280 and ECABU_c01290

4. phosphoenolpyruvate synthase (PPS), EC 2.7.9.2
   ATP + H2O + Pyruvate => AMP + 2 H+ + Phosphoenolpyruvate + Phosphate  (cytosol)
   Genes: ECABU_c19560

5. Glucose-1-phosphatase (G1PPpp), EC 3.1.3.10
   D-Glucose 1-phosphate + H2O => D-Glucose + Phosphate  (periplasm)
   Genes: ECABU_c10290

6. phosphoglycerate mutase (PGM), EC 5.4.2.1, 5.4.2.11, 5.4.2.12
   D-Glycerate 2-phosphate <=> 3-Phospho-D-glycerate  (cytosol)
   Genes: ECABU_c40530 or ECABU_c50320 or ECABU_c07940

7. phosphoglycerate kinase (PGK), EC 2.7.2.3
   3-Phospho-D-glycerate + ATP <=> 3-Phospho-D-glyceroyl phosphate + ADP  (cytosol)
   Genes: ECABU_c32060

8. glyceraldehyde-3-phosphate dehydrogenase (GAPD), EC 1.2.1.12, 1.2.1.59
   Glyceraldehyde 3-phosphate + NAD+ + Phosphate <=> 3-Phospho-D-glyceroyl phosphate + H+ + NADH  (cytosol)
   Genes: ECABU_c20380

9. fructose 6-phosphate aldolase (F6PA), EC 4.1.2
   D-Fructose 6-phosphate <=> Dihydroxyacetone + Glyceraldehyde 3-phosphate  (cytosol)
   Genes: ECABU_c08660 or ECABU_c44580

10. fructose-bisphosphate aldolase (FBA), EC 4.1.2.13
   D-Fructose 1,6-bisphosphate <=> Dihydroxyacetone phosphate + Glyceraldehyde 3-phosphate  (cytosol)
   Genes: ECABU_c24270 or ECABU_c20320 or ECABU_c32050

11. triose-phosphate isomerase (TPI), EC 5.3.1.1
   Dihydroxyacetone phosphate <=> Glyceraldehyde 3-phosphate  (cytosol)
   Genes: ECABU_c44250

12. fructose-bisphosphatase (FBP), EC 3.1.3.11
   D-Fructose 1,6-bisphosphate + H2O => D-Fructose 6-phosphate + Phosphate  (cytosol)
   Genes: ECABU_c44310 or ECABU_c47980 or ECABU_c32150

13. phosphofructokinase (PFK), EC 2.7.1.11
   ATP + D-Fructose 6-phosphate => ADP + D-Fructose 1,6-bisphosphate + H+  (cytosol)
   Genes: ECABU_c44210 or ECABU_c19790

14. glucose-6-phosphate isomerase (PGI), EC 5.3.1.9
   D-Glucose 6-phosphate <=> D-Fructose 6-phosphate  (cytosol)
   Genes: ECABU_c45480

15. glucose-6-phosphate phosphatase (G6PP), EC 3.1.3.58, 3.1.3.9
   D-Glucose 6-phosphate + H2O => D-Glucose + Phosphate  (cytosol)
   Genes: ECABU_c08630

16. hexokinase (D-glucose:ATP) (HEX1), EC 2.7.1.1, 2.7.1.2
   ATP + D-Glucose => ADP + D-Glucose 6-phosphate + H+  (cytosol)
   Genes: ECABU_c27080

17. 1,4-alpha-glucan branching enzyme (glycogen -> bglycogen) (GLBRAN2), EC 2.4.1.18
   Glycogen => branching glycogen  (cytosol)
   Genes: ECABU_c38610

18. glycogen phosphorylase (GLCP2), EC 2.4.1.1
   branching glycogen + Phosphate => D-Glucose 1-phosphate  (cytosol)
   Genes: ECABU_c38380

19. glucose-1-phosphate adenylyltransferase (GLGC), EC 2.7.7.27
   ATP + D-Glucose 1-phosphate + H+ => ADPglucose + Diphosphate  (cytosol)
   Genes: ECABU_c38590

20. glycogen synthase (ADPGlc) (GLCS1), EC 2.4.1.21
   ADPglucose => ADP + Glycogen + H+  (cytosol)
   Genes: ECABU_c38580

21. glycogen phosphorylase (GLCP)
   Glycogen + Phosphate => D-Glucose 1-phosphate  (cytosol)
   Genes: ECABU_c38380

22. glycogen debranching enzyme (bglycogen -> glycogen) (GLDBRAN2), EC 2.4.1.18
   branching glycogen => Glycogen  (cytosol)
   Genes: ECABU_c38600